KBase model GCF_000832605.1: Fructose and mannose metabolism
Organism: Bacillus mycoides
4 reactions and 3 genes.
The model file names no subsystems; reactions are grouped by the subsystem or pathway that their identifiers have in BiGG, VMH, KEGG or MetaCyc, so a group may be only a fragment of its pathway.

- ATP + D-fructose-1-phosphate ⇌ ADP + H+ + D-fructose-1,6-bisphosphate in the cytosol. ATP:D-fructose-1-phosphate 6-phosphotransferase (EC 2.7.1.56), encoded by BG05_RS13365. KEGG R02071.
- D-fructose-1-phosphate ⇌ Glycerone-phosphate + D-Glyceraldehyde in the cytosol. D-Fructose 1-phosphate D-glyceraldehyde-3-phosphate-lyase (EC 4.1.2.13), encoded by BG05_RS05180. KEGG R02568.
- D-mannose-6-phosphate ⇌ D-Mannose1-phosphate in the cytosol. D-Mannose 6-phosphate 1,6-phosphomutase (EC 5.4.2.8), encoded by BG05_RS10550. KEGG R01818.
- GTP + D-Mannose1-phosphate ⇌ PPi + GDP-mannose in the cytosol. GTP:alpha-D-mannose-1-phosphate guanylyltransferase (EC 2.7.7.13), encoded by BG05_RS10550. KEGG R00885.